One subsystem of 1263757.3 (emmamglass/Bacterial_Pathogens_GENRE_Database), a genome-scale metabolic model of Mycoplasmoides pneumoniae 54524: 5 reactions and 6 genes.
The model file names no subsystems; reactions are grouped by the subsystem or pathway that their identifiers have in BiGG, VMH, KEGG or MetaCyc, so a group may be only a fragment of its pathway.
Gene identifiers with a prefix, such as mpn:MPN576, appear to be sequence matches in KEGG and can belong to other species.

reaction | equation | compartment | EC | gene rule | PMID
5,10-methylenetetrahydromethanopterin:glycine hydroxymethyltransferase | H4MPT + L-Serine <-> 5,10-Methylenetetrahydromethanopterin + H2O + Glycine | cytosol | 2.1.2.-, 2.1.2.1 | mpn:MPN576 | -
Fructose-Bisphosphate Aldolase, Putative | Glycerone-phosphate + Glyceraldehyde3-phosphate <-> D-fructose-1,6-bisphosphate | cytosol | 4.1.2.13 | mpn:MPN025 | -
Phosphofructokinase | ATP + D-fructose-6-phosphate <-> ADP + H+ + D-fructose-1,6-bisphosphate | cytosol | 2.7.1.11 | mpn:MPN302 | -
L-glutamate:coenzyme gamma-F420-2 (ADP-forming) | Coenzyme F420 + ATP + L-Glutamate -> 5-O-({[(2S)-1-{[(1S)-1-carboxylato-4-{[(1S)-1-carboxylato-4-{[(1S)-1,3-dicarboxylatopropyl]amino}-4-oxobutyl]amino}-4-oxobutyl]amino}-1-oxopropan-2-yl]oxy}phosphinato)-1-deoxy-1-(8-hydroxy-2,4-dioxo-2H-pyrimido[4,5-b]quinolin-3-id-10(4H)-yl)-D-ribitol + ADP + Phosphate + H+ | cytosol | 6.3.2.32 | pbut:DTO10_04465 or anr:Ana3638_16390 | -
RXN-2962 | S-(Hydroxymethyl)glutathione + NAD <-> S-Formylglutathione + NADH + H+ | cytosol | 1.-.-.-, 1.1.1.284 | phb:HYN04_09505 | -

Subsystem: Methane metabolism